NeL2_transposed_filled_constrained (YahyaFarooqi/AntiGEM): Histidine metabolism
Organism: Bacillus subtilis subsp. subtilis str. 168
7 reactions and 6 genes.
The model file names no subsystems; reactions are grouped by the subsystem or pathway that their identifiers have in BiGG, VMH, KEGG or MetaCyc, so a group may be only a fragment of its pathway.

1. Allantoate amidinohydrolase  reversible, EC 3.5.3.4
   Allantoate + H2O -> (-)-Ureidoglycolate + Urea  (cytosol) Closed in the default model.

2. Histidinol-phosphatase, EC 3.1.3.15
   H2O + L-Histidinol phosphate -> L-Histidinol + Phosphate  (cytosol)
   Genes: hisK [BSU29620]

3. Histidinol dehydrogenase, EC 1.1.1.23
   H2O + L-Histidinol + 2 NAD+ -> 3 H+ + L-Histidine + 2 NADH  (cytosol)
   Genes: hisD [BSU34910]

4. 1-(5-phosphoribosyl)-5-[(5-phosphoribosylamino)methylideneamino)imidazole-4-carboxamide isomerase, EC 5.3.1.16
   1-(5-Phosphoribosyl)-5-[(5-phosphoribosylamino)methylideneamino]imidazole-4-carboxamide -> 5-[(5-phospho-1-deoxyribulos-1-ylamino)methylideneamino]-1-(5-phosphoribosyl)imidazole-4-carboxamide  (cytosol)
   Genes: hisA [BSU34880]

5. Phosphoribosylpyrophosphate synthetase, EC 2.7.6.1
   ATP + Alpha-D-Ribose 5-phosphate -> AMP + H+ + 5-Phospho-alpha-D-ribose 1-diphosphate  (cytosol)
   Genes: prs [BSU00510]

6. ATP phosphoribosyltransferase, EC 2.4.2.17
   ATP + 5-Phospho-alpha-D-ribose 1-diphosphate -> Diphosphate + 1-(5-Phosphoribosyl)-ATP  (cytosol)
   Genes: hisG [BSU34920]

7. Phosphoribosyl-ATP pyrophosphatase, EC 3.6.1.31
   H2O + 1-(5-Phosphoribosyl)-ATP -> H+ + Diphosphate + 1-(5-Phosphoribosyl)-AMP  (cytosol)
   Genes: hisIE [BSU34860]

Genes: hisG, hisD, hisK, hisIE, hisA, prs